A KEGG organism pathway
Organism: Burkholderia thailandensis MSMB121 (Prokaryotes > Bacteria > Betaproteobacteria > Burkholderia) (part 8 of 10)
The steps and any description are KEGG's general ones. This genome's genes are matched to them by orthology.

[Further reactions]
* Adenosine <=> Adenine. Adenosine + Orthophosphate <=> Adenine + alpha-D-Ribose 1-phosphate (R01561, EC 2.4.2.1). Catalysed by purine-nucleoside/S-methyl-5'-thioadenosine phosphorylase / adenosine deaminase: BTI_1747.
* AMP <=> Adenine. AMP + Diphosphate <=> Adenine + 5-Phospho-alpha-D-ribose 1-diphosphate (R00190, EC 2.4.2.7). Catalysed by adenine phosphoribosyltransferase: apt (BTI_3207).
* 3',5'-Cyclic AMP <=> AMP. 3',5'-Cyclic AMP + H2O <=> AMP (R00191, EC 3.1.4.53). Catalysed by 3',5'-cyclic-AMP phosphodiesterase: BTI_2540.
* dATP <=> dADP. dATP + Pyruvate <=> dADP + Phosphoenolpyruvate (R01138, EC 2.7.1.40). Catalysed by pyruvate kinase: pyk.
* dADP <=> dAMP. ATP + dAMP <=> ADP + dADP (R01547, EC 2.7.4.3). Catalysed by adenylate kinase: adk.
* dAMP <=> Deoxyadenosine. dAMP + H2O <=> Deoxyadenosine + Orthophosphate (R02088, EC 3.1.3.5, 3.1.3.89). Catalysed by 5'/3'-nucleotidase: surE; 5'-nucleotidase: BTI_1586.
* ATP <=> dATP. ATP + Formate <=> dATP + CO2 + H2O (R11634, EC 1.1.98.6). Catalysed by ribonucleoside-triphosphate reductase (formate): nrdD.
* Dimethyl sulfone <=> Methanesulfonic acid. Dimethyl sulfone + 2 Reduced FMN + 2 Oxygen <=> Methanesulfonic acid + Formaldehyde + 2 FMN + 2 H2O (R10203, EC 1.14.14.35). Catalysed by dimethylsulfone monooxygenase: sfnG (BTI_5439).
* Methanesulfonic acid <=> Sulfite. Methanesulfonic acid + Reduced FMN + Oxygen <=> FMN + Sulfite + H2O + Formaldehyde (R10206, EC 1.14.14.34, 1.14.14.5). Catalysed by FMN reductase: BTI_3921; alkanesulfonate monooxygenase: ssuD (BTI_2137), BTI_5521.
* L-Methionine <=> Methanethiol. L-Methionine + H2O <=> Methanethiol + Ammonia + 2-Oxobutanoate (R00654, EC 4.4.1.11). Catalysed by methionine-gamma-lyase: BTI_5732.
* L-Methionine <=> L-Methionine S-oxide. L-Methionine + Thioredoxin disulfide + H2O <=> L-Methionine S-oxide + Thioredoxin (R02025, EC 1.8.4.14). Catalysed by L-methionine (R)-S-oxide reductase: BTI_1216.
* Cob(I)yrinate a,c diamide <=> Adenosyl cobyrinate a,c diamide. Cob(I)yrinate a,c diamide + ATP <=> Adenosyl cobyrinate a,c diamide + Triphosphate (R05220, EC 2.5.1.17). Catalysed by cob(I)alamin adenosyltransferase: BTI_767; cob(I)alamin adenosyltransferase: cobO.
* 1-(5'-Phosphoribosyl)-5-amino-4-imidazolecarboxamide <=> 5-Amino-4-imidazolecarboxyamide. 1-(5'-Phosphoribosyl)-5-amino-4-imidazolecarboxamide + Diphosphate <=> 5-Amino-4-imidazolecarboxyamide + 5-Phospho-alpha-D-ribose 1-diphosphate (R04378, EC 2.4.2.7). Catalysed by adenine phosphoribosyltransferase: apt.
* Hypoxanthine <=> Adenine. Adenine + H2O <=> Hypoxanthine + Ammonia (R01244, EC 3.5.4.2). Catalysed by adenine deaminase: add (BTI_1070).
* IMP <=> Hypoxanthine. IMP + Diphosphate <=> Hypoxanthine + 5-Phospho-alpha-D-ribose 1-diphosphate (R01132, EC 2.4.2.8). Catalysed by hypoxanthine phosphoribosyltransferase: BTI_611.
* Dimethylallyl diphosphate <=> tRNA containing 6-isopentenyladenosine. Dimethylallyl diphosphate + tRNA adenine <=> Diphosphate + tRNA containing 6-isopentenyladenosine (R01122, EC 2.5.1.75). Catalysed by tRNA dimethylallyltransferase: miaA (BTI_791).
* 3-Methyl-2-oxobutanoic acid <=> L-Valine. L-Valine + Pyruvate <=> 3-Methyl-2-oxobutanoic acid + L-Alanine (R01215, EC 2.6.1.66). Catalysed by alanine-synthesizing transaminase: BTI_1685.
* 3-Methyl-2-oxobutanoic acid <=> [Dihydrolipoyllysine-residue (2-methylpropanoyl)transferase] S-(2-methylpropanoyl)dihydrolipoyllysine. 3-Methyl-2-oxobutanoic acid + Enzyme N6-(lipoyl)lysine <=> [Dihydrolipoyllysine-residue (2-methylpropanoyl)transferase] S-(2-methylpropanoyl)dihydrolipoyllysine + CO2 (R01701, EC 1.2.4.4). Catalysed by 2-oxoisovalerate dehydrogenase E1 component subunit alpha: pdhA, bkdA1; 2-oxoisovalerate dehydrogenase E1 component subunit beta: BTI_4613, bkdA2.
* 2-Oxobutanoate <=> 2-(alpha-Hydroxypropyl)thiamine diphosphate. 2-Oxobutanoate + Thiamin diphosphate <=> 2-(alpha-Hydroxypropyl)thiamine diphosphate + CO2 (R10996, EC 1.2.4.4). Catalysed by 2-oxoisovalerate dehydrogenase E1 component subunit alpha: pdhA, bkdA1; 2-oxoisovalerate dehydrogenase E1 component subunit beta: BTI_4613, bkdA2.
* 2-(alpha-Hydroxypropyl)thiamine diphosphate <=> Enzyme N6-(S-propyldihydrolipoyl)lysine. 2-(alpha-Hydroxypropyl)thiamine diphosphate + Enzyme N6-(lipoyl)lysine <=> Enzyme N6-(S-propyldihydrolipoyl)lysine + Thiamin diphosphate (R10997, EC 1.2.4.4). Catalysed by 2-oxoisovalerate dehydrogenase E1 component subunit alpha: pdhA, bkdA1; 2-oxoisovalerate dehydrogenase E1 component subunit beta: BTI_4613, bkdA2.
* (S)-3-Methyl-2-oxopentanoic acid <=> [Dihydrolipoyllysine-residue (2-methylpropanoyl)transferase] S-(2-methylbutanoyl)dihydrolipoyllysine. (S)-3-Methyl-2-oxopentanoic acid + Enzyme N6-(lipoyl)lysine <=> [Dihydrolipoyllysine-residue (2-methylpropanoyl)transferase] S-(2-methylbutanoyl)dihydrolipoyllysine + CO2 (R04225, EC 1.2.4.4). Catalysed by 2-oxoisovalerate dehydrogenase E1 component subunit alpha: pdhA, bkdA1; 2-oxoisovalerate dehydrogenase E1 component subunit beta: BTI_4613, bkdA2.
* (S)-2-Methylbutanoyl-CoA <=> [Dihydrolipoyllysine-residue (2-methylpropanoyl)transferase] S-(2-methylbutanoyl)dihydrolipoyllysine. (S)-2-Methylbutanoyl-CoA + Enzyme N6-(dihydrolipoyl)lysine <=> CoA + [Dihydrolipoyllysine-residue (2-methylpropanoyl)transferase] S-(2-methylbutanoyl)dihydrolipoyllysine (R03174, EC 2.3.1.168). Catalysed by 2-oxoisovalerate dehydrogenase E2 component (dihydrolipoyl transacylase): BTI_4612, bkdB.
* alpha-D-Glucose <=> D-Fructose (R00878, EC 5.3.1.5). Catalysed by xylose isomerase: xylA (BTI_1869).
* D-Fructose <=> D-Fructose 6-phosphate. ATP + D-Fructose <=> ADP + D-Fructose 6-phosphate (R00760, EC 2.7.1.4). Catalysed by fructokinase: BTI_2994, BTI_3410.
* D-Fructose 1-phosphate <=> Glycerone phosphate. D-Fructose 1-phosphate <=> Glycerone phosphate + D-Glyceraldehyde (R02568, EC 4.1.2.13). Catalysed by fructose-bisphosphate aldolase, class II: fba.
* D-Fructose 1-phosphate <=> D-Fructose 1,6-bisphosphate. ATP + D-Fructose 1-phosphate <=> ADP + D-Fructose 1,6-bisphosphate (R13203, EC 2.7.1.56). Catalysed by 1-phosphofructokinase: pfkB (BTI_3951).
* D-Mannose <=> D-Mannose 6-phosphate. Protein N(pi)-phospho-L-histidine + D-Mannose <=> Protein histidine + D-Mannose 6-phosphate (R02630, EC 2.7.1.191). Catalysed by mannose PTS system EIIA component: BTI_3295.
* D-Fructose <=> D-Fructose 1-phosphate. Protein N(pi)-phospho-L-histidine + D-Fructose <=> Protein histidine + D-Fructose 1-phosphate (R03232, EC 2.7.1.202). Catalysed by fructose PTS system EIIBC or EIIC component: fruA (BTI_3950).
* alpha-D-Glucose <=> beta-D-Glucose (R01602, EC 5.1.3.3). Catalysed by aldose 1-epimerase: BTI_1866, BTI_644.
* beta-D-Glucose <=> beta-D-Glucose 6-phosphate. ATP + beta-D-Glucose <=> ADP + beta-D-Glucose 6-phosphate (R01600, EC 2.7.1.2). Catalysed by glucokinase: glk.
* alpha-D-Glucose <=> Dextrin. Dextrin + H2O <=> D-Glucose + Dextrin (R01791, EC 3.2.1.3). Catalysed by glucoamylase: ga1 (BTI_4648).
* CTP <=> CMP. CTP + H2O <=> CMP + Diphosphate (R00515, EC 3.6.1.-). Catalysed by nucleoside triphosphate pyrophosphatase: maf (BTI_2690).
* CMP <=> Cytidine. CMP + H2O <=> Cytidine + Orthophosphate (R00511, EC 3.1.3.5). Catalysed by 5'/3'-nucleotidase: surE.
* Cytidine <=> Uridine. Cytidine + H2O <=> Uridine + Ammonia (R01878, EC 3.5.4.5). Catalysed by cytidine deaminase: cdd (BTI_5034).
* Uracil <=> Cytosine. Cytosine + H2O <=> Uracil + Ammonia (R00974, EC 3.5.4.1). Catalysed by cytosine/creatinine deaminase: BTI_5579.
* CDP <=> CMP. ATP + CMP <=> ADP + CDP (R00512, EC 2.7.4.25). Catalysed by CMP/dCMP kinase: cmk (BTI_1109).
* dCTP <=> dUTP. dCTP + H2O <=> dUTP + Ammonia (R02325, EC 3.5.4.13). Catalysed by dCTP deaminase: dcd (BTI_2827).
* dUDP <=> dUMP. ATP + dUMP <=> ADP + dUDP (R02098, EC 2.7.4.9). Catalysed by dTMP kinase: tmk.
* dUTP <=> UTP. UTP + Formate <=> dUTP + CO2 + H2O (R11635, EC 1.1.98.6). Catalysed by ribonucleoside-triphosphate reductase (formate): nrdD.
* CTP <=> dCTP. CTP + Formate <=> dCTP + CO2 + H2O (R11636, EC 1.1.98.6). Catalysed by ribonucleoside-triphosphate reductase (formate): nrdD.
* D-Lysine <=> 6-Amino-2-oxohexanoate. D-Lysine + 2-Oxo acid <=> 6-Amino-2-oxohexanoate + D-Amino acid (R02851, EC 2.6.1.21). Catalysed by D-alanine transaminase: BTI_3325.
* L-Pipecolate <=> Delta1-Piperideine-2-carboxylate. L-Pipecolate + NAD+ <=> Delta1-Piperideine-2-carboxylate + NADH + H+ (R02201, EC 1.5.1.1). Catalysed by 1-piperideine-2-carboxylate/1-pyrroline-2-carboxylate reductase [NAD(P)H]: BTI_5755.
* L-Serine <=> Dehydroalanine. L-Serine <=> Dehydroalanine + H2O (R00590, EC 4.3.1.17). Catalysed by L-serine dehydratase: BTI_199, BTI_3876.
* L-Serine <=> 5,10-Methylenetetrahydromethanopterin. L-Serine + 5,6,7,8-Tetrahydromethanopterin <=> 5,10-Methylenetetrahydromethanopterin + Glycine + H2O (R09099, EC 2.1.2.1). Catalysed by glycine hydroxymethyltransferase: glyA2, BTI_846.
* D-Glycerate <=> 2-Hydroxy-3-oxopropanoate. D-Glycerate + NAD+ <=> 2-Hydroxy-3-oxopropanoate + NADH + H+ (R01745, EC 1.1.1.60). Catalysed by 2-hydroxy-3-oxopropionate reductase: BTI_1659.
* D-Glycerate <=> 2-Hydroxy-3-oxopropanoate. D-Glycerate + NADP+ <=> 2-Hydroxy-3-oxopropanoate + NADPH + H+ (R01747, EC 1.1.1.60). Catalysed by 2-hydroxy-3-oxopropionate reductase: BTI_1659.
* Chitin <=> N-Acetyl-D-glucosamine. Chitin + H2O <=> N-Acetyl-D-glucosamine + Chitin (R01206, EC 3.2.1.14). Catalysed by chitinase: BTI_2045.
* N-Acetyl-D-glucosamine <=> N-Acetyl-alpha-D-glucosamine 1-phosphate. N-Acetyl-D-glucosamine + ATP <=> N-Acetyl-alpha-D-glucosamine 1-phosphate + ADP (R08968, EC 2.7.1.162, 2.7.1.-). Catalysed by N-acetylmuramate 1-kinase: BTI_3131.
* Chitin <=> Chitobiose. Chitin + H2O <=> Chitobiose + Chitin (R02334, EC 3.2.1.14). Catalysed by chitinase: BTI_2045.
* Chitobiose <=> N-Acetyl-D-glucosamine. Chitobiose + H2O <=> 2 N-Acetyl-D-glucosamine (R00022, EC 3.2.1.52). Catalysed by beta-N-acetylhexosaminidase: BTI_1206, BTI_2411; hexosaminidase: chb.
* Uroporphyrinogen I <=> Coproporphyrinogen I. Uroporphyrinogen I <=> Coproporphyrinogen I + 4 CO2 (R04972, EC 4.1.1.37). Catalysed by uroporphyrinogen decarboxylase: hemE.
* Protoporphyrin <=> Magnesium protoporphyrin. ATP + Protoporphyrin + Magnesium cation + H2O <=> ADP + Orthophosphate + Magnesium protoporphyrin + 2 H+ (R03877, EC 6.6.1.1). Catalysed by magnesium chelatase subunit I: BTI_2049.
* Heme <=> Heme O. Heme + H2O + trans,trans-Farnesyl diphosphate <=> Heme O + Diphosphate (R07411, EC 2.5.1.141). Catalysed by heme o synthase: cyoE (BTI_3271).
* Heme O <=> Heme A. Heme O + H2O + 2 Acceptor <=> Heme A + 2 Reduced acceptor (R07412, EC 1.17.99.9). Catalysed by heme a synthase: BTI_3272.
* L-Proline <=> 1-Pyrroline-2-carboxylate. L-Proline + NAD+ <=> 1-Pyrroline-2-carboxylate + NADH + H+ (R01246, EC 1.5.1.1). Catalysed by 1-piperideine-2-carboxylate/1-pyrroline-2-carboxylate reductase [NAD(P)H]: BTI_5755.
* L-Proline <=> 1-Pyrroline-2-carboxylate. L-Proline + NADP+ <=> 1-Pyrroline-2-carboxylate + NADPH + H+ (R01249, EC 1.5.1.1). Catalysed by 1-piperideine-2-carboxylate/1-pyrroline-2-carboxylate reductase [NAD(P)H]: BTI_5755.
* Hydroxyproline <=> L-1-Pyrroline-3-hydroxy-5-carboxylate. Hydroxyproline + NAD+ <=> L-1-Pyrroline-3-hydroxy-5-carboxylate + NADH + H+ (R03291, EC 1.5.1.2). Catalysed by pyrroline-5-carboxylate reductase: proC.
* Hydroxyproline <=> L-1-Pyrroline-3-hydroxy-5-carboxylate. Hydroxyproline + NADP+ <=> L-1-Pyrroline-3-hydroxy-5-carboxylate + NADPH + H+ (R03293, EC 1.5.1.2). Catalysed by pyrroline-5-carboxylate reductase: proC.
* alpha-D-Ribose 1-phosphate <=> D-Ribose 5-phosphate (R01057, EC 5.4.2.2). Catalysed by phosphomannomutase / phosphoglucomutase: BTI_940.
* UMP <=> UTP. UTP + H2O <=> UMP + Diphosphate (R00662, EC 3.6.1.-). Catalysed by nucleoside triphosphate pyrophosphatase: maf.
* UMP <=> Uridine. UMP + H2O <=> Uridine + Orthophosphate (R00963, EC 3.1.3.5). Catalysed by 5'/3'-nucleotidase: surE.
* UMP <=> Uracil. UMP + Diphosphate <=> Uracil + 5-Phospho-alpha-D-ribose 1-diphosphate (R00966, EC 2.4.2.9). Catalysed by uracil phosphoribosyltransferase: upp (BTI_2683); pyrimidine operon attenuation protein / uracil phosphoribosyltransferase: BTI_910.
* Thiamin diphosphate <=> Thiamin monophosphate. Thiamin diphosphate + H2O <=> Thiamin monophosphate + Orthophosphate (R00615, EC 3.6.1.-). Catalysed by ribosome biogenesis GTPase / thiamine phosphate phosphatase: rsgA.
* Thiamin diphosphate <=> Thiamin triphosphate. Thiamin diphosphate + ADP <=> Thiamin triphosphate + AMP (R11319, EC 2.7.4.3). Catalysed by adenylate kinase: adk.
* 1-Phosphatidyl-D-myo-inositol <=> Inositol 1-phosphate. 1-Phosphatidyl-D-myo-inositol + H2O <=> Inositol 1-phosphate + 1,2-Diacyl-sn-glycerol (R03332, EC 3.1.4.3). Catalysed by phospholipase C: BTI_1230, BTI_2274, BTI_3392, BTI_3808, BTI_4669, BTI_5583.
* Inositol 1-phosphate <=> myo-Inositol. Inositol 1-phosphate + H2O <=> myo-Inositol + Orthophosphate (R01185, EC 3.1.3.25). Catalysed by myo-inositol-1(or 4)-monophosphatase: BTI_1388.
* myo-Inositol <=> 2,4,6/3,5-Pentahydroxycyclohexanone. myo-Inositol + NAD+ <=> 2,4,6/3,5-Pentahydroxycyclohexanone + NADH + H+ (R01183, EC 1.1.1.18). Catalysed by myo-inositol 2-dehydrogenase / D-chiro-inositol 1-dehydrogenase: BTI_2384, BTI_2385.
* 2,4,6/3,5-Pentahydroxycyclohexanone <=> 3D-3,5/4-Trihydroxycyclohexane-1,2-dione. 2,4,6/3,5-Pentahydroxycyclohexanone <=> 3D-3,5/4-Trihydroxycyclohexane-1,2-dione + H2O (R02782, EC 4.2.1.44). Catalysed by inosose dehydratase: BTI_2392.
* 3D-3,5/4-Trihydroxycyclohexane-1,2-dione <=> 5-Deoxy-D-glucuronate. 3D-3,5/4-Trihydroxycyclohexane-1,2-dione + H2O <=> 5-Deoxy-D-glucuronate (R08603, EC 3.7.1.22). Catalysed by 3D-(3,5/4)-trihydroxycyclohexane-1,2-dione acylhydrolase (decyclizing): BTI_2391.
* 5-Deoxy-D-glucuronate <=> 2-Deoxy-5-keto-D-gluconic acid (R08503, EC 5.3.1.30). Catalysed by 5-deoxy-glucuronate isomerase: BTI_2393.
* Triacylated phosphatidyl-myo-inositol monomannoside <=> Triacylated phosphatidyl-myo-inositol dimannoside. GDP-D-mannose + Triacylated phosphatidyl-myo-inositol monomannoside <=> GDP + Triacylated phosphatidyl-myo-inositol dimannoside (R12041, EC 2.4.1.346). Catalysed by phosphatidyl-myo-inositol dimannoside synthase: BTI_1886.
* Phosphatidyl-myo-inositol monomannoside <=> Phosphatidyl-myo-inositol dimannoside. GDP-D-mannose + Phosphatidyl-myo-inositol monomannoside <=> GDP + Phosphatidyl-myo-inositol dimannoside (R12040, EC 2.4.1.346). Catalysed by phosphatidyl-myo-inositol dimannoside synthase: BTI_1886.
* Menaquinone <=> Menaquinol. Menaquinone + H+ + NADH <=> Menaquinol + NAD+ (R02964, EC 1.6.5.2). Catalysed by NAD(P)H dehydrogenase (quinone): BTI_4610; NAD(P)H dehydrogenase (quinone): wrbA (BTI_2360), BTI_308.
* 4-Hydroxybenzoate <=> 4-Hydroxybenzaldehyde. 4-Hydroxybenzaldehyde + NAD+ + H2O <=> 4-Hydroxybenzoate + NADH + H+ (R01293, EC 1.2.1.28). Catalysed by benzaldehyde dehydrogenase (NAD): BTI_2978.
* 4-Hydroxybenzoate <=> 3,4-Dihydroxybenzoate. 4-Hydroxybenzoate + Oxygen + NADPH + H+ <=> 3,4-Dihydroxybenzoate + NADP+ + H2O (R01298, EC 1.14.13.2). Catalysed by p-hydroxybenzoate 3-monooxygenase: pobA (BTI_4710).
* 2-Polyprenyl-6-methoxyphenol <=> 2-Polyprenyl-6-methoxy-1,4-benzoquinone. 2-Polyprenyl-6-methoxyphenol + Oxygen <=> 2-Polyprenyl-6-methoxy-1,4-benzoquinone + H2O (R08773, EC 1.14.13.-). Catalysed by 2-octaprenyl-6-methoxyphenol hydroxylase: BTI_711.
* 2-Polyprenyl-6-methoxy-1,4-benzoquinone <=> 2-Polyprenyl-3-methyl-6-methoxy-1,4-benzoquinone. 2-Polyprenyl-6-methoxy-1,4-benzoquinone + S-Adenosyl-L-methionine <=> 2-Polyprenyl-3-methyl-6-methoxy-1,4-benzoquinone + S-Adenosyl-L-homocysteine (R08774). Catalysed by demethylmenaquinone methyltransferase / 2-methoxy-6-polyprenyl-1,4-benzoquinol methylase: BTI_3151.
* 2-Polyprenyl-3-methyl-6-methoxy-1,4-benzoquinone <=> 2-Polyprenyl-3-methyl-5-hydroxy-6-methoxy-1,4-benzoquinone. 2-Polyprenyl-3-methyl-6-methoxy-1,4-benzoquinone + Reduced acceptor + Oxygen <=> 2-Polyprenyl-3-methyl-5-hydroxy-6-methoxy-1,4-benzoquinone + Acceptor + H2O (R08775, EC 1.14.13.-). Catalysed by 3-demethoxyubiquinol 3-hydroxylase: BTI_571.
* Links Ubiquinol and Ubiquinone. 2 Ubiquinol + Oxygen + 4 H+ <=> 2 Ubiquinone + 2 H2O + 4 H+ (R11325, EC 7.1.1.7). Catalysed by cytochrome bd ubiquinol oxidase subunit I: cydA (BTI_3245), BTI_4490; cytochrome bd ubiquinol oxidase subunit II: cydB (BTI_3247), cydB (BTI_4491).
* Links Ubiquinol and Ubiquinone. 2 Ubiquinol + Oxygen + 8 H+ <=> 2 Ubiquinone + 2 H2O + 8 H+ (R11335, EC 7.1.1.3). Catalysed by cytochrome o ubiquinol oxidase subunit II: cyoA (BTI_1257), cyoA (BTI_5093); cytochrome o ubiquinol oxidase subunit I: cyoB (BTI_1256), cyoB (BTI_5094).
* Carboxynorspermidine <=> Norspermidine. Carboxynorspermidine <=> Norspermidine + CO2 (R09082, EC 4.1.1.96). Catalysed by carboxynorspermidine decarboxylase: BTI_3942.
* meso-2,6-Diaminoheptanedioate <=> UDP-N-acetylmuramoyl-L-alanyl-gamma-D-glutamyl-meso-2,6-diaminopimelate. ATP + UDP-N-acetylmuramoyl-L-alanyl-D-glutamate + meso-2,6-Diaminoheptanedioate <=> ADP + Orthophosphate + UDP-N-acetylmuramoyl-L-alanyl-gamma-D-glutamyl-meso-2,6-diaminopimelate (R02788, EC 6.3.2.13). Catalysed by UDP-N-acetylmuramoyl-L-alanyl-D-glutamate--2,6-diaminopimelate ligase: murE (BTI_576).
* UDP-N-acetylmuramoyl-L-alanyl-gamma-D-glutamyl-meso-2,6-diaminopimelate <=> UDP-N-acetylmuramoyl-L-alanyl-D-glutamyl-6-carboxy-L-lysyl-D-alanyl-D-alanine. ATP + UDP-N-acetylmuramoyl-L-alanyl-gamma-D-glutamyl-meso-2,6-diaminopimelate + D-Alanyl-D-alanine <=> ADP + Orthophosphate + UDP-N-acetylmuramoyl-L-alanyl-D-glutamyl-6-carboxy-L-lysyl-D-alanyl-D-alanine (R04617, EC 6.3.2.10). Catalysed by UDP-N-acetylmuramoyl-tripeptide--D-alanyl-D-alanine ligase: murF (BTI_577).
* UDP-N-acetylmuramoyl-L-alanyl-D-glutamyl-6-carboxy-L-lysyl-D-alanyl-D-alanine <=> Undecaprenyl-diphospho-N-acetylmuramoyl-L-alanyl-D-glutamyl-meso-2,6-diaminopimeloyl-D-alanyl-D-alanine. UDP-N-acetylmuramoyl-L-alanyl-D-glutamyl-6-carboxy-L-lysyl-D-alanyl-D-alanine + di-trans,poly-cis-Undecaprenyl phosphate <=> UMP + Undecaprenyl-diphospho-N-acetylmuramoyl-L-alanyl-D-glutamyl-meso-2,6-diaminopimeloyl-D-alanyl-D-alanine (R05630, EC 2.7.8.13). Catalysed by phospho-N-acetylmuramoyl-pentapeptide-transferase: mraY (BTI_578).
* Undecaprenyl-diphospho-N-acetylmuramoyl-L-alanyl-D-glutamyl-meso-2,6-diaminopimeloyl-D-alanyl-D-alanine <=> Undecaprenyl-diphospho-N-acetylmuramoyl-(N-acetylglucosamine)-L-alanyl-D-glutamyl-meso-2,6-diaminopimeloyl-D-alanyl-D-alanine. Undecaprenyl-diphospho-N-acetylmuramoyl-L-alanyl-D-glutamyl-meso-2,6-diaminopimeloyl-D-alanyl-D-alanine + UDP-N-acetyl-alpha-D-glucosamine <=> Undecaprenyl-diphospho-N-acetylmuramoyl-(N-acetylglucosamine)-L-alanyl-D-glutamyl-meso-2,6-diaminopimeloyl-D-alanyl-D-alanine + UDP (R05032, EC 2.4.1.227). Catalysed by UDP-N-acetylglucosamine--N-acetylmuramyl-(pentapeptide) pyrophosphoryl-undecaprenol N-acetylglucosamine transferase: murG (BTI_581).
* D-Glucose <=> Sucrose. D-Glucose + Levan <=> Sucrose + Levan (R05140, EC 2.4.1.10). Catalysed by levansucrase: lsdA (BTI_5372).
* alpha,alpha-Trehalose <=> D-Glucose. alpha,alpha-Trehalose + H2O <=> 2 D-Glucose (R00010, EC 3.2.1.28). Catalysed by alpha,alpha-trehalase: BTI_5482.
* UDP-glucose <=> alpha,alpha'-Trehalose 6-phosphate. UDP-glucose + alpha-D-Glucose 6-phosphate <=> UDP + alpha,alpha'-Trehalose 6-phosphate (R02737, EC 2.4.1.15). Catalysed by trehalose 6-phosphate synthase: otsA (BTI_1223), otsA (BTI_2790).
* alpha,alpha'-Trehalose 6-phosphate <=> alpha,alpha-Trehalose. alpha,alpha'-Trehalose 6-phosphate + H2O <=> alpha,alpha-Trehalose + Orthophosphate (R02778, EC 3.1.3.12). Catalysed by trehalose 6-phosphate phosphatase: otsB (BTI_1222).
* UDP-glucose <=> Cellulose. UDP-glucose + Cellulose <=> UDP + Cellulose (R02889, EC 2.4.1.12). Catalysed by cellulose synthase (UDP-forming): bcsA (BTI_4057).
* Cellobiose <=> D-Glucose. Cellobiose + H2O <=> 2 D-Glucose (R00306, EC 3.2.1.21). Catalysed by beta-glucosidase: BTI_2809, BTI_4130.
* Cellodextrin <=> Cellobiose. Cellodextrin + (n-2) H2O <=> (n-2) D-Glucose + Cellobiose (R02887, EC 3.2.1.21). Catalysed by beta-glucosidase: BTI_2809, BTI_4130.
* beta-D-Glucoside <=> D-Glucose. beta-D-Glucoside + H2O <=> D-Glucose + ROH (R03527, EC 3.2.1.21). Catalysed by beta-glucosidase: BTI_2809, BTI_4130.
* D-Glucuronolactone <=> D-Glucarate. D-Glucuronolactone + NAD+ + 2 H2O <=> D-Glucarate + NADH + H+ (R02957, EC 1.2.1.3). Catalysed by aldehyde dehydrogenase (NAD+): BTI_1765, BTI_2813.
* D-Glucarate <=> 5-Dehydro-4-deoxy-D-glucarate. D-Glucarate <=> 5-Dehydro-4-deoxy-D-glucarate + H2O (R02752, EC 4.2.1.40). Catalysed by glucarate dehydratase: gudD (BTI_3531), gudD (BTI_3532).
* 5-Dehydro-4-deoxy-D-glucarate <=> 2,5-Dioxopentanoate. 5-Dehydro-4-deoxy-D-glucarate <=> 2,5-Dioxopentanoate + H2O + CO2 (R02279, EC 4.2.1.41). Catalysed by 5-dehydro-4-deoxyglucarate dehydratase: kdgD (BTI_3535).
* 5-Dehydro-4-deoxy-D-glucarate <=> 2-Hydroxy-3-oxopropanoate. 5-Dehydro-4-deoxy-D-glucarate <=> Pyruvate + 2-Hydroxy-3-oxopropanoate (R02754, EC 4.1.2.20). Catalysed by 2-dehydro-3-deoxyglucarate aldolase: garL.
* D-Glucarate <=> 2-Dehydro-3-deoxy-D-glucarate. D-Glucarate <=> 2-Dehydro-3-deoxy-D-glucarate + H2O (R08056, EC 4.2.1.40). Catalysed by glucarate dehydratase: gudD.
* 2-Dehydro-3-deoxy-L-arabinonate <=> 2,5-Dioxopentanoate. 2-Dehydro-3-deoxy-L-arabinonate <=> 2,5-Dioxopentanoate + H2O (R02278, EC 4.2.1.43). Catalysed by 2-keto-3-deoxy-L-arabinonate dehydratase: araD (BTI_5591).
* L-Arabinose <=> L-Arabinono-1,4-lactone. L-Arabinose + NAD+ <=> L-Arabinono-1,4-lactone + NADH + H+ (R01757, EC 1.1.1.376). Catalysed by L-arabinose 1-dehydrogenase: BTI_5592.
* L-Arabinono-1,4-lactone <=> L-Arabinonate. L-Arabinono-1,4-lactone + H2O <=> L-Arabinonate (R02526, EC 3.1.1.15). Catalysed by L-arabinonolactonase: BTI_5596.
* L-Arabinonate <=> 2-Dehydro-3-deoxy-L-arabinonate. L-Arabinonate <=> 2-Dehydro-3-deoxy-L-arabinonate + H2O (R02522, EC 4.2.1.25). Catalysed by L-arabonate dehydrase: BTI_5588.
* L-Arabinose <=> L-Arabinono-1,4-lactone. L-Arabinose + NADP+ <=> L-Arabinono-1,4-lactone + NADPH + H+ (R10787, EC 1.1.1.376). Catalysed by L-arabinose 1-dehydrogenase: BTI_5592.
* O-Succinyl-L-homoserine <=> L-Homocysteine. O-Succinyl-L-homoserine + Hydrogen sulfide <=> L-Homocysteine + Succinate (R01288, EC 2.5.1.-). Catalysed by O-succinylhomoserine sulfhydrylase: metZ (BTI_4203).
* Toluate <=> cis-1,2-Dihydroxy-4-methylcyclohexa-3,5-diene-1-carboxylate. Toluate + Oxygen + NADPH + H+ <=> cis-1,2-Dihydroxy-4-methylcyclohexa-3,5-diene-1-carboxylate + NADP+ (R05291, EC 1.14.12.-). Catalysed by benzoate/toluate 1,2-dioxygenase subunit alpha: benA; benzoate/toluate 1,2-dioxygenase subunit beta: benB; benzoate/toluate 1,2-dioxygenase reductase component: benC.
* cis-1,2-Dihydroxy-4-methylcyclohexa-3,5-diene-1-carboxylate <=> 4-Methylcatechol. cis-1,2-Dihydroxy-4-methylcyclohexa-3,5-diene-1-carboxylate + NADP+ <=> 4-Methylcatechol + CO2 + NADPH + H+ (R05293, EC 1.3.1.67). Catalysed by dihydroxycyclohexadiene carboxylate dehydrogenase: BTI_5084.
* Indole-3-acetaldehyde <=> Indole-3-acetate. Indole-3-acetaldehyde + NAD+ + H2O <=> Indole-3-acetate + NADH + H+ (R02678, EC 1.2.1.3). Catalysed by aldehyde dehydrogenase (NAD+): BTI_1765, BTI_2813.
* (Indol-3-yl)acetamide <=> Indole-3-acetate. (Indol-3-yl)acetamide + H2O <=> Indole-3-acetate + Ammonia (R03096, EC 3.5.1.4, 3.5.1.-). Catalysed by amidase: BTI_2665, BTI_268, BTI_4132, BTI_5730, BTI_5736; indoleacetamide hydrolase: mdlY (BTI_4545).
* Phenylacetyl-CoA <=> Phenylacetic acid. Phenylacetyl-CoA + H2O <=> Phenylacetic acid + CoA (R09840, EC 3.1.2.-). Catalysed by acyl-CoA thioesterase: paaD (BTI_557).
* 3-Oxoadipyl-CoA <=> 3-Oxoadipate. Succinyl-CoA + 3-Oxoadipate <=> Succinate + 3-Oxoadipyl-CoA (R02990, EC 2.8.3.6). Catalysed by 3-oxoadipate CoA-transferase, alpha subunit: pcaI (BTI_4709); 3-oxoadipate CoA-transferase, beta subunit: pcaJ (BTI_4708).
* 3,4-Dihydroxyphenylacetaldehyde <=> 3,4-Dihydroxyphenylacetate. 3,4-Dihydroxyphenylacetaldehyde + NAD+ + H2O <=> 3,4-Dihydroxyphenylacetate + NADH + H+ (R03300, EC 1.2.1.39). Catalysed by phenylacetaldehyde dehydrogenase: feaB, BTI_76.
* L-Formylkynurenine <=> Formylanthranilate. L-Formylkynurenine + H2O <=> Formylanthranilate + L-Alanine (R03936, EC 3.7.1.3). Catalysed by kynureninase: kynU.
* Formylanthranilate <=> Anthranilate. Formylanthranilate + H2O <=> Formate + Anthranilate (R00988, EC 3.5.1.9). Catalysed by arylformamidase: kynB.
* Anthranilate <=> L-Kynurenine. L-Kynurenine + H2O <=> Anthranilate + L-Alanine (R00987, EC 3.7.1.3). Catalysed by kynureninase: kynU.
* 3-Hydroxyanthranilate <=> Cinnavalininate. 2 3-Hydroxyanthranilate + 4 Oxygen <=> Cinnavalininate + 2 Superoxide + 2 Hydrogen peroxide + 2 H+ (R02670, EC 1.11.1.21, 1.11.1.6). Catalysed by catalase: katB (BTI_4693), BTI_55; catalase-peroxidase: katG.
* Nicotinate D-ribonucleotide <=> Nicotinate. Nicotinate D-ribonucleotide + Diphosphate + ADP + Orthophosphate <=> Nicotinate + 5-Phospho-alpha-D-ribose 1-diphosphate + ATP + H2O + H+ (R01724, EC 6.3.4.21). Catalysed by nicotinate phosphoribosyltransferase: pncB (BTI_1168), BTI_3074.
* Nicotinate <=> Nicotinamide. Nicotinamide + H2O <=> Nicotinate + Ammonia (R01268, EC 3.5.1.19). Catalysed by nicotinamidase/pyrazinamidase: BTI_1634.
* Nicotinate D-ribonucleotide <=> Nicotinate D-ribonucleoside. Nicotinate D-ribonucleotide + H2O <=> Nicotinate D-ribonucleoside + Orthophosphate (R03346, EC 3.1.3.5). Catalysed by 5'/3'-nucleotidase: surE.
* NAD+ <=> NADP+. ATP + NAD+ <=> ADP + NADP+ (R00104, EC 2.7.1.23). Catalysed by NAD+ kinase: BTI_775.
* NAD+ <=> NADP+. NADPH + NAD+ + H+ <=> NADP+ + NADH + H+ (R13176, EC 7.1.1.1). Catalysed by proton-translocating NAD(P)+ transhydrogenase subunit alpha: BTI_720, BTI_721; proton-translocating NAD(P)+ transhydrogenase subunit beta: BTI_722.
* dGDP <=> dGTP. dGTP + Pyruvate <=> dGDP + Phosphoenolpyruvate (R01858, EC 2.7.1.40). Catalysed by pyruvate kinase: pyk.
* dGDP <=> dGMP. ATP + dGMP <=> ADP + dGDP (R02090, EC 2.7.4.8). Catalysed by guanylate kinase: gmk.
* dCDP <=> dCMP. ATP + dCMP <=> ADP + dCDP (R01665, EC 2.7.4.25). Catalysed by CMP/dCMP kinase: cmk.
* Links Enzyme N6-(lipoyl)lysine + 4-Methyl-2-oxopentanoate and [Dihydrolipoyllysine-residue (2-methylpropanoyl)transferase] S-(3-methylbutanoyl)dihydrolipoyllysine. 4-Methyl-2-oxopentanoate + Enzyme N6-(lipoyl)lysine <=> [Dihydrolipoyllysine-residue (2-methylpropanoyl)transferase] S-(3-methylbutanoyl)dihydrolipoyllysine + CO2 (R01702, EC 1.2.4.4). Catalysed by 2-oxoisovalerate dehydrogenase E1 component subunit alpha: pdhA, bkdA1; 2-oxoisovalerate dehydrogenase E1 component subunit beta: BTI_4613, bkdA2.
* L-Alanine <=> Pyruvate. L-Alanine + NAD+ + H2O <=> Pyruvate + Ammonia + NADH + H+ (R00396, EC 1.4.1.1). Catalysed by alanine dehydrogenase: ald (BTI_4674).
* L-Alanine <=> D-Alanine (R00401, EC 5.1.1.1). Catalysed by alanine racemase: alr (BTI_1452), alr (BTI_5530).
* (1R,6S)-1,6-Dihydroxycyclohexa-2,4-diene-1-carboxylate <=> Benzoate. Benzoate + NADPH + H+ + Oxygen <=> (1R,6S)-1,6-Dihydroxycyclohexa-2,4-diene-1-carboxylate + NADP+ (R05622, EC 1.14.12.10). Catalysed by benzoate/toluate 1,2-dioxygenase subunit alpha: benA; benzoate/toluate 1,2-dioxygenase subunit beta: benB; benzoate/toluate 1,2-dioxygenase reductase component: benC.
* Formate <=> CO2. Formate + NAD+ <=> H+ + CO2 + NADH (R00519, EC 1.17.1.9). Catalysed by formate dehydrogenase major subunit: BTI_1079, BTI_4177, BTI_4178; formate dehydrogenase iron-sulfur subunit: BTI_1080, fdxH (BTI_4176); formate dehydrogenase subunit delta: BTI_1078; formate dehydrogenase subunit gamma: BTI_1081, BTI_4175.
* Formate <=> Oxalate. Oxalate <=> Formate + CO2 (R00522, EC 4.1.1.2). Catalysed by oxalate decarboxylase: oxdD (BTI_5787).
* L-Citrulline <=> L-Arginine. L-Arginine + H2O <=> L-Citrulline + Ammonia (R00552, EC 3.5.3.6). Catalysed by arginine deiminase: arcA (BTI_2018).
* 4-Guanidinobutanamide <=> 4-Guanidinobutanoate. 4-Guanidinobutanamide + H2O <=> 4-Guanidinobutanoate + Ammonia (R03180, EC 3.5.1.4). Catalysed by amidase: BTI_2665, BTI_268, BTI_4132, BTI_5730, BTI_5736.
* 4-Guanidinobutanoate <=> 4-Aminobutanoate. 4-Guanidinobutanoate + H2O <=> 4-Aminobutanoate + Urea (R01990, EC 3.5.3.7). Catalysed by guanidinobutyrase: speB (BTI_4070).

The pathway described above: Metabolic pathways - Burkholderia thailandensis MSMB121
KEGG pathway btd01100
